m9-EX_glc__D_e10.0-EX_o2_e0.0Context_Model (extrevaro/e-merlin): Transport, Outer Membrane Porin (part 2 of 2)
Organism: Escherichia coli str. K-12 substr. MG1655
270 reactions and 7 genes.
The model file names no subsystems; reactions are grouped by the subsystem or pathway that their identifiers have in BiGG, VMH, KEGG or MetaCyc, so a group may be only a fragment of its pathway.

reaction | equation | compartment | EC | gene rule | PMID
Glycerol-2-phosphate transport via diffusion (extracellular to periplasm) | Glycerol 2-phosphate [extracellular space] <-> Glycerol 2-phosphate [periplasm] | several | - | phoE or ompF or ompN or ompC | -
Glycerol-3-phosphate transport via diffusion (extracellular to periplasm) | Glycerol 3-phosphate [extracellular space] <-> Glycerol 3-phosphate [periplasm] | several | - | phoE or ompF or ompN or ompC | -
D-glycerate transport via diffusion (extracellular to periplasm) | (R)-Glycerate [extracellular space] <-> (R)-Glycerate [periplasm] | several | - | phoE or ompF or ompN or ompC | -
GTP transport via diffusion (extracellular to periplasm) | GTP C10H12N5O14P3 [extracellular space] <-> GTP C10H12N5O14P3 [periplasm] | several | - | phoE or ompF or ompN or ompC | -
Hydrogen peroxide transport via diffusion (external) | Hydrogen peroxide [extracellular space] <-> Hydrogen peroxide [periplasm] | several | - | phoE or ompF or ompN or ompC | -
H2O transport via diffusion (extracellular to periplasm) | H2O [extracellular space] <-> H2O [periplasm] | several | - | phoE or ompF or ompA or ompG or ompN or ompC or ompL (can also be spontaneous) | -
Glycolate transport via diffusion (extracellular to periplasm) | Glycolate C2H3O3 [extracellular space] <-> Glycolate C2H3O3 [periplasm] | several | - | phoE or ompF or ompN or ompC | -
Glycerol transport via diffusion (extracellular to periplasm) | Glycerol [extracellular space] <-> Glycerol [periplasm] | several | - | phoE or ompF or ompN or ompC | -
H2s transport via diffusion (extracellular to periplasm) | Hydrogen sulfide [extracellular space] <-> Hydrogen sulfide [periplasm] | several | - | phoE or ompF or ompN or ompC | -
Hydrogen transport via diffusion (extracellular to periplasm) | Hydrogen [extracellular space] <-> Hydrogen [periplasm] | several | - | phoE or ompF or ompN or ompC | -
3-hydroxycinnamic acid transport via diffusion (extracellular to periplasm) | 3-hydroxycinnamic acid [extracellular space] <-> 3-hydroxycinnamic acid [periplasm] | several | - | phoE or ompF or ompN or ompC | -
Glycine transport via diffusion (extracellular to periplasm) | Glycine [extracellular space] <-> Glycine [periplasm] | several | - | phoE or ompF or ompN or ompC | -
GMP transport via diffusion (extracellular to periplasm) | GMP C10H12N5O8P [extracellular space] <-> GMP C10H12N5O8P [periplasm] | several | - | phoE or ompF or ompN or ompC | -
Mercury (Hg+2) transport via diffusion (extracellular to periplasm) | Mercury charged 2 Hg [extracellular space] <-> Mercury charged 2 Hg [periplasm] | several | - | phoE or ompF or ompN or ompC | -
L-histidine transport via diffusion (extracellular to periplasm) | L-Histidine [extracellular space] <-> L-Histidine [periplasm] | several | - | phoE or ompF or ompN or ompC | -
L-homoserine transport via diffusion (extracellular to periplasm) | L-Homoserine [extracellular space] <-> L-Homoserine [periplasm] | several | - | phoE or ompF or ompN or ompC | -
Guanosine transport via diffusion (extracellular to periplasm) | Guanosine [extracellular space] <-> Guanosine [periplasm] | several | - | phoE or ompF or ompN or ompC | -
Glutathione (ox) transport via diffusion (extracellular to periplasm) | Oxidized glutathione [extracellular space] <-> Oxidized glutathione [periplasm] | several | - | phoE or ompF or ompN or ompC | -
3-(3-hydroxyphenyl)propionate transport via diffusion (extracellular to periplasm) | 3-(3-hydroxy-phenyl)propionate [extracellular space] <-> 3-(3-hydroxy-phenyl)propionate [periplasm] | several | - | phoE or ompF or ompN or ompC | -
Glutathione transport via diffusion (extracellular to periplasm) | Reduced glutathione [extracellular space] <-> Reduced glutathione [periplasm] | several | - | phoE or ompF or ompN or ompC | -
Hexanoate transport via diffusion (extracellular to periplasm) | Hexanoate (n-C6:0) [extracellular space] <-> Hexanoate (n-C6:0) [periplasm] | several | - | phoE or ompF or ompN or ompC | -
Isethionate transport via diffusion (extracellular to periplasm) | Isethionic acid [extracellular space] <-> Isethionic acid [periplasm] | several | - | phoE or ompF or ompN or ompC | -
Hypoxanthine transport via diffusion (extracellular to periplasm) | Hypoxanthine [extracellular space] <-> Hypoxanthine [periplasm] | several | - | phoE or ompF or ompN or ompC | -
Proton transport via diffusion (extracellular to periplasm) | H+ [extracellular space] <-> H+ [periplasm] | several | - | phoE or ompF or ompN or ompC | -
Potassium transport via diffusion (extracellular to periplasm) | Potassium [extracellular space] <-> Potassium [periplasm] | several | - | phoE or ompF or ompN or ompC | -
L-lactate transport via diffusion (extracellular to periplasm) | L-Lactate [extracellular space] <-> L-Lactate [periplasm] | several | - | phoE or ompF or ompN or ompC | -
L-alanyl-D-glutamate transport via diffusion (extracellular to periplasm) | L-alanine-D-glutamate [extracellular space] <-> L-alanine-D-glutamate [periplasm] | several | - | phoE or ompF or ompN or ompC | -
L-idonate transport via diffusion (extracellular to periplasm) | L-Idonate [extracellular space] <-> L-Idonate [periplasm] | several | - | phoE or ompF or ompN or ompC | -
Lipoate transport via diffusion (extracellular to periplasm) | Lipoate [extracellular space] <-> Lipoate [periplasm] | several | - | phoE or ompF or ompN or ompC | -
L-alanyl-L-glutamate transport via diffusion (extracellular to periplasm) | L-alanine-L-glutamate [extracellular space] <-> L-alanine-L-glutamate [periplasm] | several | - | phoE or ompF or ompN or ompC | -
L-isoleucine transport via diffusion (extracellular to periplasm) | L-Isoleucine [extracellular space] <-> L-Isoleucine [periplasm] | several | - | phoE or ompF or ompN or ompC | -
IMP transport via diffusion (extracellular to periplasm) | IMP C10H11N4O8P [extracellular space] <-> IMP C10H11N4O8P [periplasm] | several | - | phoE or ompF or ompN or ompC | -
Indole transport via diffusion (extracellular to periplasm) | Indole [extracellular space] <-> Indole [periplasm] | several | - | phoE or ompF or ompN or ompC | -
Inositol transport via diffusion (extracellular to periplasm) | Myo-Inositol [extracellular space] <-> Myo-Inositol [periplasm] | several | - | phoE or ompF or ompN or ompC | -
Lactose transport via diffusion (extracellular to periplasm) | Lactose C12H22O11 [extracellular space] <-> Lactose C12H22O11 [periplasm] | several | - | phoE or ompF or ompN or ompC | -
L-leucine transport via diffusion (extracellular to periplasm) | L-Leucine [extracellular space] <-> L-Leucine [periplasm] | several | - | phoE or ompF or ompN or ompC | -
L-lysine transport via diffusion (extracellular to periplasm) | L-Lysine [extracellular space] <-> L-Lysine [periplasm] | several | - | phoE or ompF or ompN or ompC | -
L-Lyxose transport via diffusion (extracellular to periplasm) | L-Lyxose [extracellular space] <-> L-Lyxose [periplasm] | several | - | phoE or ompF or ompN or ompC | -
D-Malate transport via diffusion (extracellular to periplasm) | D-Malate [extracellular space] <-> D-Malate [periplasm] | several | - | phoE or ompF or ompN or ompC | -
Melibiose transport via diffusion (extracellular to periplasm) | Melibiose C12H22O11 [extracellular space] <-> Melibiose C12H22O11 [periplasm] | several | - | phoE or ompF or ompN or ompC | -
Methanol transport via diffusion (extracellular to periplasm) | Methanol [extracellular space] <-> Methanol [periplasm] | several | - | phoE or ompF or ompN or ompC | -
D-methionine transport via diffusion (extracellular to periplasm) | D-Methionine [extracellular space] <-> D-Methionine [periplasm] | several | - | phoE or ompF or ompN or ompC | -
L-methionine S-oxide diffusion (extracellular) | L-Methionine Sulfoxide [extracellular space] <-> L-Methionine Sulfoxide [periplasm] | several | - | phoE or ompF or ompN or ompC | -
Malate transport via diffusion (extracellular to periplasm) | L-Malate [extracellular space] <-> L-Malate [periplasm] | several | - | phoE or ompF or ompN or ompC | -
L-methionine R-oxide diffusion (extracellular) | L-methionine-R-sulfoxide [extracellular space] <-> L-methionine-R-sulfoxide [periplasm] | several | - | phoE or ompF or ompN or ompC | -
Mannose 6-phosphate transport via diffusion (extracellular to periplasm) | D-Mannose 6-phosphate [extracellular space] <-> D-Mannose 6-phosphate [periplasm] | several | - | phoE or ompF or ompN or ompC | -
2-O-alpha-mannosyl-D-glycerate transport via diffusion (extracellular to periplasm) | 2(alpha-D-Mannosyl)-D-glycerate [extracellular space] <-> 2(alpha-D-Mannosyl)-D-glycerate [periplasm] | several | - | phoE or ompF or ompN or ompC | -
L-methionine transport via diffusion (extracellular to periplasm) | L-Methionine [extracellular space] <-> L-Methionine [periplasm] | several | - | phoE or ompF or ompN or ompC | -
D-mannose transport via diffusion (extracellular to periplasm) | D-Mannose [extracellular space] <-> D-Mannose [periplasm] | several | - | phoE or ompF or ompN or ompC | -
Magnesium (Mg+2) transport via diffusion (extracellular to periplasm) | Magnesium [extracellular space] <-> Magnesium [periplasm] | several | - | phoE or ompF or ompN or ompC | -
Minocycline transport via diffusion (extracellular to periplasm) | Minocycline [extracellular space] <-> Minocycline [periplasm] | several | - | phoE or ompF or ompN or ompC | -
S-methyl-L-methionine transport via diffusion (extracellular to periplasm) | S-Methyl-L-methionine [extracellular space] <-> S-Methyl-L-methionine [periplasm] | several | - | phoE or ompF or ompN or ompC | -
Molybdate transport via diffusion (extracellular to periplasm) | Molybdate [extracellular space] <-> Molybdate [periplasm] | several | - | phoE or ompF or ompN or ompC | -
Mannitol transport via diffusion (extracellular to periplasm) | D-Mannitol [extracellular space] <-> D-Mannitol [periplasm] | several | - | phoE or ompF or ompN or ompC | -
Manganese (Mn+2) transport via diffusion (extracellular to periplasm) | Manganese [extracellular space] <-> Manganese [periplasm] | several | - | phoE or ompF or ompN or ompC | -
Ammonia transport via diffusion (extracellular to periplasm) | Ammonium [extracellular space] <-> Ammonium [periplasm] | several | - | phoE or ompF or ompN or ompC | -
Methanesulfonate transport via diffusion (extracellular to periplasm) | Methanesulfonate [extracellular space] <-> Methanesulfonate [periplasm] | several | - | phoE or ompF or ompN or ompC | -
Nitrious oxide transport via diffusion (extracellular to periplasm) | Nitrous oxide [extracellular space] <-> Nitrous oxide [periplasm] | several | - | phoE or ompF or ompN or ompC | -
Nickel transport via diffusion (extracellular to periplasm) | Nickel [extracellular space] <-> Nickel [periplasm] | several | - | phoE or ompF or ompN or ompC | -
Nicotinic acid transport via diffusion (extracellular to periplasm) | Nicotinate [extracellular space] <-> Nicotinate [periplasm] | several | - | phoE or ompF or ompN or ompC | -
NMN transport via diffusion (extracellular to periplasm) | NMN C11H14N2O8P [extracellular space] <-> NMN C11H14N2O8P [periplasm] | several | - | phoE or ompF or ompN or ompC | -
Nitrite transport via diffusion (extracellular to periplasm) | Nitrite [extracellular space] <-> Nitrite [periplasm] | several | - | phoE or ompF or ompN or ompC | -
Nitrate transport via diffusion (extracellular to periplasm) | Nitrate [extracellular space] <-> Nitrate [periplasm] | several | - | phoE or ompF or ompN or ompC | -
Sodium transport via diffusion (extracellular to periplasm) | Sodium [extracellular space] <-> Sodium [periplasm] | several | - | phoE or ompF or ompN or ompC | -
Nitric oxide transport via diffusion (extracellular to periplasm) | Nitric oxide [extracellular space] <-> Nitric oxide [periplasm] | several | - | phoE or ompF or ompN or ompC | -
Ornithine transport via diffusion (extracellular to periplasm) | Ornithine [extracellular space] <-> Ornithine [periplasm] | several | - | phoE or ompF or ompN or ompC | -
Orotate transport via diffusion (extracellular to periplasm) | Orotate C5H3N2O4 [extracellular space] <-> Orotate C5H3N2O4 [periplasm] | several | - | phoE or ompF or ompN or ompC | -
Phenethylacetaldehyde transport via diffusion (extracellular to periplasm) | Phenylacetaldehyde [extracellular space] <-> Phenylacetaldehyde [periplasm] | several | - | phoE or ompF or ompN or ompC | -
Superoxide anion transport via diffusion (extracellular to periplasm) | Superoxide anion [extracellular space] <-> Superoxide anion [periplasm] | several | - | phoE or ompF or ompN or ompC | -
Oxygen transport via diffusion (extracellular to periplasm) | O2 [extracellular space] <-> O2 [periplasm] | several | - | phoE or ompF or ompN or ompC | -
Octanoate transport via diffusion (extracellular to periplasm) | Octanoate (n-C8:0) [extracellular space] <-> Octanoate (n-C8:0) [periplasm] | several | - | phoE or ompF or ompN or ompC | -
Phenethylamine transport via diffusion (extracellular to periplasm) | Phenethylamine [extracellular space] <-> Phenethylamine [periplasm] | several | - | phoE or ompF or ompN or ompC | -
L-phenylalanine transport via diffusion (extracellular to periplasm) | L-Phenylalanine [extracellular space] <-> L-Phenylalanine [periplasm] | several | - | phoE or ompF or ompN or ompC | -
Phosphate transport via diffusion (extracellular to periplasm) | Phosphate [extracellular space] <-> Phosphate [periplasm] | several | - | phoE or ompF or ompN or ompC | -
Pantothenate transport via diffusion (extracellular to periplasm) | (R)-Pantothenate [extracellular space] <-> (R)-Pantothenate [periplasm] | several | - | phoE or ompF or ompN or ompC | -
Propanal transport via diffusion (extracellular to periplasm) | Propanal [extracellular space] <-> Propanal [periplasm] | several | - | phoE or ompF or ompN or ompC | -
Propionate transport via diffusion | Propionate (n-C3:0) [extracellular space] <-> Propionate (n-C3:0) [periplasm] | several | - | phoE or ompF or ompN or ompC | -
Pyridoxal transport via diffusion (extracellular) | Pyridoxal [extracellular space] <-> Pyridoxal [periplasm] | several | - | phoE or ompF or ompN or ompC | -
3-phenylpropionate transport via diffusion (extracellular to periplasm) | Phenylpropanoate [extracellular space] <-> Phenylpropanoate [periplasm] | several | - | phoE or ompF or ompN or ompC | -
Phosphonate transport via diffusion (extracellular to periplasm) | Phosphonate [extracellular space] <-> Phosphonate [periplasm] | several | - | phoE or ompF or ompN or ompC | -
L-Prolinylglycine transport via diffusion (extracellular to periplasm) | L-Prolinylglycine [extracellular space] <-> L-Prolinylglycine [periplasm] | several | - | phoE or ompF or ompN or ompC | -
L-proline transport via diffusion (extracellular to periplasm) | L-Proline [extracellular space] <-> L-Proline [periplasm] | several | - | phoE or ompF or ompN or ompC | -
Psicoselysine transporter via diffusion (extracellular) | Psicoselysine [extracellular space] <-> Psicoselysine [periplasm] | several | - | phoE or ompF or ompN or ompC | -
D-sorbitol transport via diffusion (extracellular to periplasm) | D-Sorbitol [extracellular space] <-> D-Sorbitol [periplasm] | several | - | phoE or ompF or ompN or ompC | -
Phospho-L-serine transport via diffusion (extracellular to periplasm) | O-Phospho-L-serine [extracellular space] <-> O-Phospho-L-serine [periplasm] | several | - | phoE or ompF or ompN or ompC | -
Selenate transport via diffusion (extracellular to periplasm) | Selenate [extracellular space] <-> Selenate [periplasm] | several | - | phoE or ompF or ompN or ompC | -
Pyruvate transport via diffusion (extracellular to periplasm) | Pyruvate [extracellular space] <-> Pyruvate [periplasm] | several | - | phoE or ompF or ompN or ompC | -
L-serine transport via diffusion (extracellular to periplasm) | L-Serine [extracellular space] <-> L-Serine [periplasm] | several | - | phoE or ompF or ompN or ompC | -
Putrescine transport via diffusion (extracellular to periplasm) | Putrescine [extracellular space] <-> Putrescine [periplasm] | several | - | phoE or ompF or ompN or ompC | -
Quinate transport via diffusion (extracellular to periplasm) | Quinate [extracellular space] <-> Quinate [periplasm] | several | - | phoE or ompF or ompN or ompC | -
Shikimate transport via diffusion (extracellular to periplasm) | Shikimate [extracellular space] <-> Shikimate [periplasm] | several | - | phoE or ompF or ompN or ompC | -
Selenite transport via diffusion (extracellular to periplasm) | Selenite [extracellular space] <-> Selenite [periplasm] | several | - | phoE or ompF or ompN or ompC | -
SO2 transport via diffusion (extracellular to periplasm) | Sulfur dioxide [extracellular space] <-> Sulfur dioxide [periplasm] | several | - | phoE or ompF or ompN or ompC | -
Sulfite transport via diffusion (extracellular to periplasm) | Sulfite [extracellular space] <-> Sulfite [periplasm] | several | - | phoE or ompF or ompN or ompC | -
Sulfate transport via diffusion (extracellular to periplasm) | Sulfate [extracellular space] <-> Sulfate [periplasm] | several | - | phoE or ompF or ompN or ompC | -
Pyridoxamine transport via diffusion (extracellular) | Pyridoxamine [extracellular space] <-> Pyridoxamine [periplasm] | several | - | phoE or ompF or ompN or ompC | -
Pyridoxine transport via diffusion (extracellular) | Pyridoxine [extracellular space] <-> Pyridoxine [periplasm] | several | - | phoE or ompF or ompN or ompC | -
Spermidine transport via diffusion (extracellular to periplasm) | Spermidine [extracellular space] <-> Spermidine [periplasm] | several | - | phoE or ompF or ompN or ompC | -
Thiamine transport via diffusion (extracellular to periplasm) | Thiamin [extracellular space] <-> Thiamin [periplasm] | several | - | phoE or ompF or ompN or ompC | -
Phospho-L-threonine transport via diffusion (extracellular to periplasm) | L-Threonine O-3-phosphate [extracellular space] <-> L-Threonine O-3-phosphate [periplasm] | several | - | phoE or ompF or ompN or ompC | -
Succinate transport via diffusion (extracellular to periplasm) | Succinate [extracellular space] <-> Succinate [periplasm] | several | - | phoE or ompF or ompN or ompC | -
L-threonine transport via diffusion (extracellular to periplasm) | L-Threonine [extracellular space] <-> L-Threonine [periplasm] | several | - | phoE or ompF or ompN or ompC | -
Sucrose transport transport via diffusion (extracellular to periplasm) | Sucrose C12H22O11 [extracellular space] <-> Sucrose C12H22O11 [periplasm] | several | - | phoE or ompF or ompN or ompC | -
Thymine transport via diffusion (extracellular to periplasm) | Thymine C5H6N2O2 [extracellular space] <-> Thymine C5H6N2O2 [periplasm] | several | - | phoE or ompF or ompN or ompC | -
Ribose 5-phosphate transport via diffusion (extracellular to periplasm) | Alpha-D-Ribose 5-phosphate [extracellular space] <-> Alpha-D-Ribose 5-phosphate [periplasm] | several | - | phoE or ompF or ompN or ompC | -
Trimethylamine N-oxide transport via diffusion (extracellular to periplasm) | Trimethylamine N-oxide [extracellular space] <-> Trimethylamine N-oxide [periplasm] | several | - | phoE or ompF or ompN or ompC | -
Sulfoaceate transport via diffusion (extracellular to periplasm) | Sulfoacetate [extracellular space] <-> Sulfoacetate [periplasm] | several | - | phoE or ompF or ompN or ompC | -
D-tartrate transport via diffusion (extracellular to periplasm) | D-tartrate [extracellular space] <-> D-tartrate [periplasm] | several | - | phoE or ompF or ompN or ompC | -
Trimethylamine transport via diffusion (extracellular to periplasm) | Trimethylamine [extracellular space] <-> Trimethylamine [periplasm] | several | - | phoE or ompF or ompN or ompC | -
Tartrate transport via diffusion (extracellular to periplasm) | L-tartrate [extracellular space] <-> L-tartrate [periplasm] | several | - | phoE or ompF or ompN or ompC | -
Taurine transport via diffusion (extracellular to periplasm) | Taurine C2H7NO3S [extracellular space] <-> Taurine C2H7NO3S [periplasm] | several | - | phoE or ompF or ompN or ompC | -
Thiocyanate transport via diffusion (extracellular to periplasm) | Thiocyanate [extracellular space] <-> Thiocyanate [periplasm] | several | - | phoE or ompF or ompN or ompC | -
Trehalose transport via diffusion (extracellular to periplasm) | Trehalose [extracellular space] <-> Trehalose [periplasm] | several | - | phoE or ompF or ompN or ompC | -
Thymidine transport via diffusion (extracellular to periplasm) | Thymidine C10H14N2O5 [extracellular space] <-> Thymidine C10H14N2O5 [periplasm] | several | - | phoE or ompF or ompN or ompC | -
L-tryptophan transport via diffusion (extracellular to periplasm) | L-Tryptophan [extracellular space] <-> L-Tryptophan [periplasm] | several | - | phoE or ompF or ompN or ompC | -
Thiosulfate transport via diffusion (extracellular to periplasm) | Thiosulfate [extracellular space] <-> Thiosulfate [periplasm] | several | - | phoE or ompF or ompN or ompC | -
Tetracycline transport via diffusion (extracellular to periplasm) | Tetracycline [extracellular space] <-> Tetracycline [periplasm] | several | - | phoE or ompF or ompN or ompC | -
Tyramine transport via diffusion (extracellular to periplasm) | Tyramine [extracellular space] <-> Tyramine [periplasm] | several | - | phoE or ompF or ompN or ompC | -
Phopho-L-tyrosine transport via diffusion (extracellular to periplasm) | Phosphotyrosine [extracellular space] <-> Phosphotyrosine [periplasm] | several | - | phoE or ompF or ompN or ompC | -
L-tyrosine transport via diffusion (extracellular to periplasm) | L-Tyrosine [extracellular space] <-> L-Tyrosine [periplasm] | several | - | phoE or ompF or ompN or ompC | -
Tungstate transport via diffusion (extracellular to periplasm) | Tungstate [extracellular space] <-> Tungstate [periplasm] | several | - | phoE or ompF or ompN or ompC | -
UDP-N-acetyl-D-glucosamine transport via diffusion (extracellular to periplasm) | UDP-N-acetyl-D-glucosamine [extracellular space] <-> UDP-N-acetyl-D-glucosamine [periplasm] | several | - | phoE or ompF or ompN or ompC | -
L-valine transport via diffusion (extracellular to periplasm) | L-Valine [extracellular space] <-> L-Valine [periplasm] | several | - | phoE or ompF or ompN or ompC | -
UDP-N-acetyl-D-galactosamine transport via diffusion (extracellular to periplasm) | UDP-N-acetyl-D-galactosamine [extracellular space] <-> UDP-N-acetyl-D-galactosamine [periplasm] | several | - | phoE or ompF or ompN or ompC | -
UDPgalactose transport via diffusion (extracellular to periplasm) | UDPgalactose [extracellular space] <-> UDPgalactose [periplasm] | several | - | phoE or ompF or ompN or ompC | -
Xanthine transport via diffusion (extracellular to periplasm) | Xanthine [extracellular space] <-> Xanthine [periplasm] | several | - | phoE or ompF or ompN or ompC | -
XMP transport via diffusion (extracellular to periplasm) | Xanthosine 5'-phosphate [extracellular space] <-> Xanthosine 5'-phosphate [periplasm] | several | - | phoE or ompF or ompN or ompC | -
Xanthosine transport via diffusion (extracellular to periplasm) | Xanthosine [extracellular space] <-> Xanthosine [periplasm] | several | - | phoE or ompF or ompN or ompC | -
Ribose transport via diffusion (extracellular to periplasm) | D-Ribose [extracellular space] <-> D-Ribose [periplasm] | several | - | phoE or ompF or ompN or ompC | -
UDP-D-glucuronate transport via diffusion (extracellular to periplasm) | UDP-D-glucuronate [extracellular space] <-> UDP-D-glucuronate [periplasm] | several | - | phoE or ompF or ompN or ompC | -
L-xylulose transport via diffusion (extracellular to periplasm) | L-Xylulose [extracellular space] <-> L-Xylulose [periplasm] | several | - | phoE or ompF or ompN or ompC | -
UDPglucose transport via diffusion (extracellular to periplasm) | UDPglucose [extracellular space] <-> UDPglucose [periplasm] | several | - | phoE or ompF or ompN or ompC | -
D-xylose transport via diffusion (extracellular to periplasm) | D-Xylose [extracellular space] <-> D-Xylose [periplasm] | several | - | phoE or ompF or ompN or ompC | -
Zinc (Zn+2) transport via diffusion (extracellular to periplasm) | Zinc [extracellular space] <-> Zinc [periplasm] | several | - | phoE or ompF or ompN or ompC | -
L-rhamnose transport via diffusion (extracellular to periplasm) | L-Rhamnose [extracellular space] <-> L-Rhamnose [periplasm] | several | - | phoE or ompF or ompN or ompC | -
UMP transport via diffusion (extracellular to periplasm) | UMP C9H11N2O9P [extracellular space] <-> UMP C9H11N2O9P [periplasm] | several | - | phoE or ompF or ompN or ompC | -
Uracil transport via diffusion (extracellular to periplasm) | Uracil [extracellular space] <-> Uracil [periplasm] | several | - | phoE or ompF or ompN or ompC | -
Urea transport via diffusion (extracellular to periplasm) | Urea CH4N2O [extracellular space] <-> Urea CH4N2O [periplasm] | several | - | phoE or ompF or ompN or ompC | -